AGORA2 Escherichia coli HM46: Urea cycle
Organism: Escherichia coli HM46
9 reactions and 18 genes.

- Acetyl-CoA + L-glutamate -> N-acetyl-L-glutamate(2-) + CoA + H+ in the cytosol. N-acetylglutamate synthase (EC 2.3.1.1), encoded by 1308982.3.677_1.peg.
- N(2)-acetyl-L-ornithine + H2O <-> Acetate + Ornithine in the cytosol. Acetylornithine deacetylase, reversible (EC 3.5.1.14, 3.5.1.16), encoded by 1308982.3.1850_14.peg or 1308982.3.2204_10.peg or 1308982.3.2873_8.peg or 1308982.3.526_14.peg.
- L-arginine + Glycine <-> guanidinoacetic acid + Ornithine in the cytosol. Glycine Amidinotransferase, Cytosolic (EC 2.1.4.1), encoded by HM46_RS12165 or WP_001003734.1 or HM46_RS18110 or HM46_RS20240 or HM46_RS01010.
- Carbamoyl phosphate + Ornithine <-> L-citrulline + H+ + phosphate in the cytosol. ornithine carbamoyltransferase (EC 2.1.3.3), encoded by 1308982.3.436_21.peg.
- H+ + Ornithine -> CO2 + Putrescine in the cytosol. Ornithine Decarboxylase (EC 4.1.1.17), encoded by (WP_001542346.1 or HM46_RS04295) or (HM46_RS03525 or WP_001120697.1).
- S-Adenosylmethioninamine + Putrescine -> 5-Methylthioadenosine + H+ + Spermidine in the cytosol. Spermidine Synthase (EC 2.5.1.16), encoded by HM46_RS00420.
- 2-acetamido-5-oxopentanoate + NADP+ + phosphate <-> N-acetyl-L-gamma-glutamyl phosphate(3-) + H+ + NADPH in the cytosol. N-acetyl-g-glutamyl-phosphate reductase (EC 1.2.1.38), encoded by 1308982.3.3591_5.peg.
- L-Glutamate 5-semialdehyde -> 1-Pyrroline-5-carboxylate + H2O + H+ in the cytosol. L-Glutamate 5-Semialdehyde Dehydratase (Spontaneous), no gene assigned.
- L-glutamine + Pyruvate -> 2-oxoglutaramate + L-alanine in the cytosol. L-Glutamine:Pyruvate Aminotransferase (EC 2.6.1.15), encoded by WP_000069240.1.

Genes: 1308982.3.677_1.peg, 1308982.3.1850_14.peg, 1308982.3.2204_10.peg, 1308982.3.2873_8.peg, 1308982.3.526_14.peg, 1308982.3.3591_5.peg, HM46_RS12165, WP_001003734.1, HM46_RS18110, HM46_RS20240, HM46_RS01010, 1308982.3.436_21.peg, WP_001542346.1, HM46_RS04295, HM46_RS03525, WP_001120697.1, HM46_RS00420, WP_000069240.1